DielModel_Pipeline (LucianaMartins26/DielModels): Reactions with no subsystem (part 5 of 15)
Organism: Arabidopsis thaliana
2917 reactions and 1378 genes.

731. 1-deoxy-D-xylulose 5-phosphate reductoisomerase (DXR)
   1-Deoxy-D-xylulose 5-phosphate Day + H+_c Day + NADPH Day -> 2-C-Methyl-D-erythritol 4-phosphate Day + NADP+ Day  (cytosol Day)
   Genes: DXR

732. dicarboxylate diiron protein, putative (Crd1)
   H+_c Day + Magnesium protoporphyrin monomethyl ester Day + NADPH Day + Oxygen_c Day <-> 13(1)-Hydroxy-magnesium-protoporphyrin IX 13-monomethyl ester Day + H2O_c Day + NADP+ Day  (cytosol Day)
   Genes: CRD1

733. dicarboxylate diiron protein, putative (Crd1)
   13(1)-Hydroxy-magnesium-protoporphyrin IX 13-monomethyl ester Day + H+_c Day + NADPH Day + Oxygen_c Day <-> 13(1)-Oxo-magnesium-protoporphyrin IX 13-monomethyl ester Day + 2 H2O_c Day + NADP+ Day  (cytosol Day)
   Genes: CRD1

734. dicarboxylate diiron protein, putative (Crd1)
   13(1)-Oxo-magnesium-protoporphyrin IX 13-monomethyl ester Day + H+_c Day + NADPH Day + Oxygen_c Day <-> Divinylprotochlorophyllide Day + 2 H2O_c Day + NADP+ Day  (cytosol Day)
   Genes: CRD1

735. protochlorophyllide reductase C, chloroplast / PCR C / NADPH-protochlorophyllide oxidoreductase C (PORC)
   Divinylprotochlorophyllide Day + H+_c Day + NADPH Day -> Divinyl chlorophyllide a Day + NADP+ Day  (cytosol Day)

736. dihydroflavonol 4-reductase (dihydrokaempferol 4-reductase) family (BAN)
   2 NADP+ Day + Pelargonidin Day -> H+_c Day + 2 NADPH Day + (-)-Epiafzelechin Day  (cytosol Day)
   Genes: BAN

737. LytB family protein
   1-Hydroxy-2-methyl-2-butenyl 4-diphosphate Day + H+_c Day + NADPH Day -> H2O_c Day + Isopentenyl diphosphate Day + NADP+ Day  (cytosol Day)
   Genes: HDR

738. glycosyl hydrolase family 3 protein
   Cyanoglycoside Day + H2O_c Day -> Cyanohydrin Day + Glucose Day  (cytosol Day)
   Genes: BXL2 or BGLU40 or BGLU15 or BGLU17 or BGLU44 or AT3G47000 or AT3G47050 or BGLU12 or BGLU13

739. (R)-mandelonitrile lyase, putative / (R)-oxynitrilase, putative
   Cyanohydrin Day -> Aldehyde Day + Cyanide Day  (cytosol Day)
   Genes: AT1G73050 or SCPL27

740. (R)-mandelonitrile lyase, putative / (R)-oxynitrilase, putative
   Cyanohydrin Day -> Cyanide Day + Ketone Day  (cytosol Day)
   Genes: AT1G73050 or SCPL27

741. glycosyl hydrolase family 3 protein
   H2O_c Day + cis-beta-D-Glucosyl-2-hydroxycinnamate Day -> D-Glucose Day + cis-2-Hydroxycinnamate Day  (cytosol Day)
   Genes: BXL2 or BGLU40 or BGLU15 or BGLU17 or BGLU44 or AT3G47000 or AT3G47050 or BGLU12 or BGLU13

742. aldehyde dehydrogenase, mitochondrial (ALDH3)
   H2O_c Day + N4-Acetylaminobutanal Day + NAD+ Day -> 4-Acetamidobutanoate Day + H+_c Day + NADH Day  (cytosol Day)
   Genes: ALDH2B7 or ALDH7B4 or ALDH2B4 or ALDH3I1

743. farnesyl-diphosphate farnesyltransferase 1 / squalene synthase 1 (SQS1)
   H+_c Day + NADPH Day + 2 trans,trans-Farnesyl diphosphate Day -> NADP+ Day + 2 Pyrophosphate_c Day + Squalene Day  (cytosol Day)
   Genes: SQS1 or SQS2

744. LKR (SACCHAROPINE DEHYDROGENASE)
   H2O_c Day + N6-(L-1,3-Dicarboxypropyl)-L-lysine Day + NADP+ Day <-> 2-Oxoglutarate_c Day + H+_c Day + L-Lysine Day + NADPH Day  (cytosol Day)
   Genes: AT4G33150

745. aspartate aminotransferase, cytoplasmic isozyme 2 / transaminase A (ASP4)
   2-Oxoglutarate_c Day + 3-Sulfino-L-alanine Day -> 3-Sulfinylpyruvate Day + Glutamate Day  (cytosol Day)
   Genes: ASP4 or ASP1 or ASP5 or ASP3 or ASP2

746. gibberellin 2-oxidase / GA2-oxidase (GA2OX2)
   2-Oxoglutarate_c Day + Gibberellin A1 Day + Oxygen_c Day -> 2beta-Hydroxygibberellin 1 Day + CO2_c Day + Succinate_c Day  (cytosol Day)
   Genes: ATGA2OX1 or ATGA2OX3

747. gibberellin 20-oxidase
   2-Oxoglutarate_c Day + Gibberellin A44 diacid Day + Oxygen_c Day -> CO2_c Day + Gibberellin A19 Day + H2O_c Day + Succinate_c Day  (cytosol Day)
   Genes: GA20OX1 or GA20OX3 or GA20OX2

748. gibberellin 20-oxidase
   Gibberellin A19 Day -> CO2_c Day + Gibberellin A20 Day  (cytosol Day)
   Genes: GA20OX1 or GA20OX3 or GA20OX2

749. gibberellin 2-oxidase / GA2-oxidase (GA2OX2)
   2-Oxoglutarate_c Day + Gibberellin A20 Day + Oxygen_c Day -> CO2_c Day + Gibberellin A29 Day + Succinate_c Day  (cytosol Day)
   Genes: ATGA2OX1 or ATGA2OX3

750. threonine synthase, putative
   H2O_c Day + O-Phospho-4-hydroxy-L-threonine Day -> 4-Hydroxy-L-threonine Day + Orthophosphate_c Day  (cytosol Day)
   Genes: AT1G72810 or MTO2

751. aldehyde dehydrogenase, mitochondrial (ALDH3)
   3-Butyn-1-al Day + H2O_c Day + NAD+ Day -> 3-Butynoate Day + NADH Day  (cytosol Day)
   Genes: ALDH2B7 or ALDH7B4 or ALDH2B4 or ALDH3I1

752. enoyl-[acyl-carrier protein] reductase [NADH], chloroplast, putative / NADH-dependent enoyl-ACP reductase, putative
   Butyryl-[acp] Day + NAD+ Day <-> But-2-enoyl-[acyl-carrier protein] Day + NADH Day  (cytosol Day)

753. crotonoyl-[acyl-carrier-protein] hydratase
   (3R)-3-Hydroxybutanoyl-[acyl-carrier protein] Day <-> But-2-enoyl-[acyl-carrier protein] Day + H2O_c Day  (cytosol Day)

754. nitrilase 2 (NIT2)
   Benzonitrile Day + 2 H2O_c Day -> Benzoate Day + NH3_c Day  (cytosol Day)
   Genes: NIT2 or NIT3 or NIT4

755. threonine aldolase family protein
   H2O_c Day + cis-4-(1'-Hydroxynaphth-2'-yl)-2-oxobut-3-enoate Day -> 1-Hydroxy-2-naphthaldehyde Day + Pyruvate_c Day  (cytosol Day)
   Genes: THA2 or HPL1

756. pyruvate carboxylase
   ATP_c Day + HCO3- Day + Pyruvate_c Day -> ADP_c Day + Orthophosphate_c Day + Oxaloacetate_c Day  (cytosol Day)

757. phosphoenolpyruvate carboxykinase [ATP], putative / PEP carboxykinase, putative / PEPCK, putative
   ATP_c Day + Oxaloacetate_c Day -> ADP_c Day + CO2_c Day + Phosphoenolpyruvate_c Day  (cytosol Day)
   Genes: PCK1 or PCK2

758. pyruvate kinase, putative
   NDP Day + Phosphoenolpyruvate_c Day -> Nucleoside triphosphate Day + Pyruvate_c Day  (cytosol Day)
   Genes: PKp3 or AT3G04050 or AT3G25960 or AT3G49160 or AT3G52990 or AT3G55650 or AT3G55810 or AT4G26390 or AT5G08570 or PKP-BETA1 or AT5G56350 or AT5G63680

759. hydrolase, alpha/beta fold family protein
   H2O_c Day + Polyneuridine aldehyde Day -> 16-Epivellosimine Day + CO2_c Day + Methanol Day  (cytosol Day)
   Genes: ACL or MES3 or MES9 or MES5

760. alpha-galactosidase, putative / melibiase, putative / alpha-D-galactoside galactohydrolase, putative
   Globotriaosylceramide Day + H2O_c Day <-> Lactosylceramide Day + alpha-D-Galactose Day  (cytosol Day)
   Genes: AT3G56310

761. glycosyl hydrolase family 20 protein
   Globoside Day + H2O_c Day <-> Globotriaosylceramide Day + N-Acetyl-D-galactosamine Day  (cytosol Day)
   Genes: HEXO2 or HEXO1

762. glycosyl hydrolase family 20 protein
   GM2 Day + H2O_c Day -> GM3 Day + N-Acetyl-D-galactosamine Day  (cytosol Day)
   Genes: HEXO2 or HEXO1

763. glycosyl hydrolase family 35 protein
   GM1 Day + H2O_c Day -> GM2 Day + Galactose Day  (cytosol Day)
   Genes: BGAL2 or AT3G54440

764. aldehyde dehydrogenase, mitochondrial (ALDH3)
   H2O_c Day + NAD+ Day + Perillyl aldehyde Day -> H+_c Day + NADH Day + Perillic acid Day  (cytosol Day)
   Genes: ALDH2B7 or ALDH7B4 or ALDH2B4 or ALDH3I1

765. cytochrome P450 ent-kaurene oxidase (GA3)
   H+_c Day + NADPH Day + Oxygen_c Day + ent-Kaurene Day -> H2O_c Day + Kaur-16-en-18-ol Day + NADP+ Day  (cytosol Day)
   Genes: GA3

766. enoyl-CoA hydratase/isomerase family protein
   H2O_c Day + cis-2-Methyl-5-isopropylhexa-2,5-dienoyl-CoA Day -> 3-Hydroxy-2,6-dimethyl-5-methylene-heptanoyl-CoA Day  (cytosol Day)
   Genes: MFP2 or ECHIA or AT4G16800 or AIM1

767. ketose-bisphosphate aldolase class-II family protein
   3-Hydroxy-2,6-dimethyl-5-methylene-heptanoyl-CoA Day + NAD+ Day -> 2,6-Dimethyl-5-methylene-3-oxo-heptanoyl-CoA Day + H+_c Day + NADH Day  (cytosol Day)
   Genes: AT1G18270 or AT3G03330 or IBR1

768. cytochrome P450 ent-kaurene oxidase (GA3)
   H+_c Day + Kaur-16-en-18-ol Day + NADPH Day + Oxygen_c Day -> 2 H2O_c Day + Kaur-16-en-18-al Day + NADP+ Day  (cytosol Day)
   Genes: GA3

769. enoyl-CoA hydratase/isomerase family protein
   H2O_c Day + trans-2-Methyl-5-isopropylhexa-2,5-dienoyl-CoA Day -> 3-Hydroxy-2,6-dimethyl-5-methylene-heptanoyl-CoA Day  (cytosol Day)
   Genes: MFP2 or ECHIA or AT4G16800 or AIM1

770. NAD-dependent epimerase/dehydratase family protein
   dTDP-glucose Day <-> 4,6-Dideoxy-4-oxo-dTDP-D-glucose Day + H2O_c Day  (cytosol Day)
   Genes: UXS5 or UXS1

771. alkaline phytoceramidase family / aPHC family
   Dihydroceramide Day + H2O_c Day -> Fatty acid Day + Sphinganine Day  (cytosol Day)

772. copper amine oxidase, putative
   Cadaverine Day + H2O_c Day + Oxygen_c Day -> 5-Aminopentanal Day + H2O2 Day + NH3_c Day  (cytosol Day)
   Genes: AT2G42490 or AT3G43670 or AO1

773. IAA-amino acid hydrolase 1 (ILR1)
   H2O_c Day + N-Cyclohexylformamide Day -> Cyclohexylamine Day + Formate Day  (cytosol Day)
   Genes: ILR1 or ATCES1 or ILL1

774. enoyl-CoA hydratase/isomerase family protein
   5-Carboxy-2-pentenoyl-CoA Day + H2O_c Day -> (3S)-3-Hydroxyadipyl-CoA Day  (cytosol Day)
   Genes: MFP2 or ECHIA or AT4G16800 or AIM1

775. naphthoate synthase, putative / dihydroxynaphthoic acid synthetase, putative / DHNA synthetase, putative
   2-Succinylbenzoyl-CoA Day <-> 1,4-Dihydroxy-2-naphthoyl-CoA Day + H2O_c Day  (cytosol Day)
   Genes: ECHID

776. phospholipase D alpha 2 / PLD alpha 2 (PLDALPHA2) (PLD2) / choline phosphatase 2
   H2O_c Day + O-1-Alk-1-enyl-2-acyl-sn-glycero-3-phosphoethanolamine Day -> 2-Acyl-1-(1-alkenyl)-sn-glycero-3-phosphate Day + Ethanolamine Day  (cytosol Day)
   Genes: PLDEPSILON or PLDBETA1 or PLDP2 or PLDALPHA1 or PLDGAMMA3 or PLDGAMMA1 or PLDALPHA3

777. Sucrose-6-phosphate phosphohydrolase
   H2O_c Day + Sucrose 6-phosphate Day -> Orthophosphate_c Day + Sucrose_c Day  (cytosol Day)

778. alpha-D-Glucose 6-phosphate phosphohydrolase
   H2O_c Day + alpha-D-Glucose 6-phosphate_c Day -> Orthophosphate_c Day + alpha-D-Glucose_c Day  (cytosol Day)

779. glucoamylase
   Dextrin Day + H2O_c Day -> 2 alpha-D-Glucose_c Day  (cytosol Day)

780. xylan 1,4-beta-xylosidase
   1,4-beta-D-Xylan Day + H2O_c Day -> D-Xylose_c Day  (cytosol Day)

781. phosphoserine phosphatase
   H2O_c Day + O-Phospho-L-serine Day -> L-Serine_c Day + Orthophosphate_c Day  (cytosol Day)
   Genes: PSP

782. serine C-palmitoyltransferase, putative
   L-Serine_c Day + Palmitoyl-CoA Day -> 3-Dehydrosphinganine Day + CO2_c Day + CoA_c Day  (cytosol Day)
   Genes: SPT1 or AT3G48790 or LCB2

783. Sphinganine:NADP+ 3-oxidoreductase
   3-Dehydrosphinganine Day + H+_c Day + NADPH Day -> NADP+ Day + Sphinganine Day  (cytosol Day)

784. short-chain dehydrogenase/reductase (SDR) family protein
   NADP+ Day + Retinol Day <-> H+_c Day + NADPH Day + Retinal Day  (cytosol Day)
   Genes: IBR1

785. ent-kaurenoic acid hydroxylase, putative / cytochrome P450, putative
   H+_c Day + Kaur-16-en-18-oic acid Day + NADPH Day + Oxygen_c Day -> H2O_c Day + NADP+ Day + ent-7alpha-Hydroxykaur-16-en-19-oic acid Day  (cytosol Day)
   Genes: KAO2

786. 2-Isopropylmalate hydro-lyase
   (2S)-2-Isopropylmalate Day <-> 2-Isopropylmaleate Day + H2O_c Day  (cytosol Day)
   Genes: AT2G43090

787. 3-Isopropylmalate hydro-lyase
   (2R,3S)-3-Isopropylmalate Day <-> 2-Isopropylmaleate Day + H2O_c Day  (cytosol Day)
   Genes: AT2G43090 or IIL1

788. L-Glutamate 5-semialdehyde:NAD+ oxidoreductase
   H2O_c Day + L-Glutamate 5-semialdehyde Day + NAD+ Day <-> H+_c Day + L-Glutamate_c Day + NADH Day  (cytosol Day)
   Genes: NF

789. ent-kaurenoic acid hydroxylase, putative / cytochrome P450, putative
   H+_c Day + NADPH Day + Oxygen_c Day + ent-7alpha-Hydroxykaur-16-en-19-oic acid Day -> Gibberellin A12 aldehyde Day + 2 H2O_c Day + NADP+ Day  (cytosol Day)
   Genes: KAO2

790. ent-kaurenoic acid hydroxylase, putative / cytochrome P450, putative
   Gibberellin A12 aldehyde Day + NADPH Day + Oxygen_c Day -> Gibberellin A12 Day + H2O_c Day + NADP+ Day  (cytosol Day)
   Genes: KAO2

791. gibberellin 20-oxidase
   2-Oxoglutarate_c Day + Gibberellin A12 Day + Oxygen_c Day -> CO2_c Day + Gibberellin A15 open lactone Day + Succinate_c Day  (cytosol Day)
   Genes: GA20OX1 or GA20OX3 or GA20OX2

792. gibberellin 20-oxidase
   2-Oxoglutarate_c Day + Gibberellin A15 open lactone Day + Oxygen_c Day -> CO2_c Day + Gibberellin A24 Day + H2O_c Day + Succinate_c Day  (cytosol Day)
   Genes: GA20OX1 or GA20OX3 or GA20OX2

793. gibberellin 20-oxidase
   Gibberellin A24 Day -> CO2_c Day + Gibberellin A9 Day  (cytosol Day)
   Genes: GA20OX1 or GA20OX3 or GA20OX2

794. gibberellin 3-beta-dioxygenase / gibberellin 3 beta-hydroxylase (GA4)
   2-Oxoglutarate_c Day + Gibberellin A9 Day + Oxygen_c Day -> CO2_c Day + Gibberellin A4 Day + Succinate_c Day  (cytosol Day)
   Genes: GA3OX1 or GA3OX2

795. gibberellin 2-oxidase / GA2-oxidase (GA2OX2)
   2-Oxoglutarate_c Day + Gibberellin A4 Day + Oxygen_c Day -> CO2_c Day + Gibberellin A34 Day + Succinate_c Day  (cytosol Day)
   Genes: ATGA2OX1 or ATGA2OX3

796. gibberellin 2-oxidase / GA2-oxidase (GA2OX2)
   2-Oxoglutarate_c Day + Gibberellin A9 Day + Oxygen_c Day -> CO2_c Day + Gibberellin A51 Day + Succinate_c Day  (cytosol Day)
   Genes: ATGA2OX1 or ATGA2OX3

797. N-Succinyl-LL-2,6-diaminoheptanedioate amidohydrolase
   H2O_c Day + N-Succinyl-LL-2,6-diaminoheptanedioate Day -> LL-2,6-Diaminoheptanedioate Day + Succinate_c Day  (cytosol Day)

798. diaminopimelate epimerase family protein
   LL-2,6-Diaminoheptanedioate Day <-> meso-2,6-Diaminoheptanedioate Day  (cytosol Day)
   Genes: AT3G53580

799. diaminopimelate decarboxylase, putative / DAP carboxylase, putative
   meso-2,6-Diaminoheptanedioate Day -> CO2_c Day + L-Lysine Day  (cytosol Day)
   Genes: AT3G14390 or AT5G11880

800. lysyl-tRNA synthetase, putative / lysine--tRNA ligase, putative
   ATP_c Day + L-Lysine Day + tRNA(Lys)_c Day -> AMP_c Day + L-Lysyl-tRNA(Lys)_c Day + Pyrophosphate_c Day  (cytosol Day)
   Genes: ATKRS-1 or OVA5

801. LKR (SACCHAROPINE DEHYDROGENASE)
   H2O_c Day + N6-(L-1,3-Dicarboxypropyl)-L-lysine Day + NAD+ Day <-> 2-Oxoglutarate_c Day + H+_c Day + L-Lysine Day + NADH Day  (cytosol Day)
   Genes: AT4G33150

802. leucoanthocyanidin dioxygenase, putative / anthocyanidin synthase, putative
   2-Oxoglutarate_c Day + Oxygen_c Day + cis-3,4-Leucopelargonidin Day -> CO2_c Day + 2 H2O_c Day + Pelargonidin Day + Succinate_c Day  (cytosol Day)
   Genes: AT4G22870 or LDOX

803. L-Histidinol-phosphate phosphohydrolase
   H2O_c Day + L-Histidinol phosphate Day -> L-Histidinol Day + Orthophosphate_c Day  (cytosol Day)

804. L-Histidinol:NAD+ oxidoreductase
   L-Histidinol Day + NAD+ Day -> H+_c Day + L-Histidinal Day + NADH Day  (cytosol Day)
   Genes: HDH

805. ent-kaurenoic acid hydroxylase, putative / cytochrome P450, putative
   H+_c Day + NADPH Day + Oxygen_c Day + ent-7alpha-Hydroxykaur-16-en-19-oic acid Day -> 6beta,7beta-Dihydroxykaurenoic acid Day + H2O_c Day + NADP+ Day  (cytosol Day)
   Genes: KAO2

806. L-Histidinal:NAD+ oxidoreductase
   H2O_c Day + L-Histidinal Day + 2 NAD+ Day -> H+_c Day + L-Histidine Day + 2 NADH Day  (cytosol Day)
   Genes: NF

807. cytochrome P450, putative
   H+_c Day + Oxygen_c Day + alpha-Pinene Day -> H2O_c Day + Pinocarveol Day  (cytosol Day)
   Genes: CYP78A8 or CYP86A4 or CYP77B1 or CYP71A18 or CYP71B28 or CYP71B29 or CYP78A5 or CYP71A12 or CYP71A13 or LYC or CYP90D1 or CYP71B16 or CYP71B17 or CYP71B19 or CYP71B21 or CYP71B22 or CYP71B23 or CYP71B3 or CYP71B24 or CYP71B25 or CYP71B4 or CYP71B26 or CYP71B34 or CYP71B35 or CYP71B36 or PAD3 or BR6OX2 or CYP71B38 or BT2 or CYP76G1 or CYP71B5 or CYP71B30P or CYP71B31 or CYP94D2 or DES-1-LIKE or CYP71A19 or CYP71A20 or CYP705A2 or CYP705A3 or CYP82C4 or FAH1 or ROT3 or CYP81H1 or CYP81D5 or CYP81D4 or CYP81D3 or CYP81D2 or CYP81D8 or CYP81F3 or CYP81F4 or CYP91A2 or CYP84A4 or CYP77A9 or CYP77A4 or CPD or CYP78A7 or CYP86B1 or CYP71A15 or CYP71A14 or CYP71B11 or CYP71B12 or CYP71B13 or CYP71B14 or CYP81D1 or BR6OX1 or CYP71A16 or CYP96A4 or LUT2 or CYP81F2 or CYP71B10 or CYP86A1

808. fatty-acid synthase
   (R)-3-Hydroxyhexanoyl-[acp] Day <-> H2O_c Day + trans-Hex-2-enoyl-[acp] Day  (cytosol Day)
   Genes: NF

809. fatty-acid synthase
   (3R)-3-Hydroxyoctanoyl-[acyl-carrier protein] Day <-> H2O_c Day + trans-Oct-2-enoyl-[acp] Day  (cytosol Day)

810. fatty-acid synthase
   (3R)-3-Hydroxydecanoyl-[acyl-carrier protein] Day <-> H2O_c Day + trans-Dec-2-enoyl-[acp] Day  (cytosol Day)

811. fatty-acid synthase
   (R)-3-Hydroxydodecanoyl-[acp] Day <-> H2O_c Day + trans-Dodec-2-enoyl-[acp] Day  (cytosol Day)

812. fatty-acid synthase
   (3R)-3-Hydroxytetradecanoyl-[acyl-carrier protein] Day <-> H2O_c Day + trans-Tetradec-2-enoyl-[acp] Day  (cytosol Day)

813. fatty-acid synthase
   (3R)-3-Hydroxypalmitoyl-[acyl-carrier protein] Day <-> H2O_c Day + trans-Hexadec-2-enoyl-[acp] Day  (cytosol Day)

814. Oleoyl-[acyl-carrier-protein] hydrolase
   H2O_c Day + Hexadecanoyl-[acp] Day <-> Hexadecanoic acid Day  (cytosol Day)

815. LL-diaminopimelate aminotransferase
   2-Oxoglutarate_c Day + LL-2,6-Diaminoheptanedioate Day <-> 2,3,4,5-Tetrahydrodipicolinate Day + H2O_c Day + L-Glutamate_c Day  (cytosol Day)
   Genes: AGD2

816. R04162_c_Day
   2-Acyl-1-alkyl-sn-glycero-3-phosphate Day + H2O_c Day -> 1-Alkyl-2-acylglycerol Day + Orthophosphate_c Day  (cytosol Day)

817. inosine triphosphate pyrophosphatase, putative, HAM1 family protein
   H2O_c Day + UTP_c Day -> Pyrophosphate_c Day + UMP Day  (cytosol Day)
   Genes: AT4G13720

818. inosine triphosphate pyrophosphatase, putative, HAM1 family protein
   H2O_c Day + ITP Day -> IMP Day + Pyrophosphate_c Day  (cytosol Day)
   Genes: AT4G13720

819. inosine triphosphate pyrophosphatase, putative, HAM1 family protein
   H2O_c Day + dGTP_c Day -> Pyrophosphate_c Day + dGMP Day  (cytosol Day)
   Genes: AT4G13720

820. inosine triphosphate pyrophosphatase, putative, HAM1 family protein
   H2O_c Day + dITP Day -> 2'-Deoxyinosine 5'-phosphate Day + Pyrophosphate_c Day  (cytosol Day)
   Genes: AT4G13720

821. inosine triphosphate pyrophosphatase, putative, HAM1 family protein
   GTP_c Day + H2O_c Day -> GMP Day + Pyrophosphate_c Day  (cytosol Day)
   Genes: AT4G13720

822. inosine triphosphate pyrophosphatase, putative, HAM1 family protein
   H2O_c Day + XTP Day -> Pyrophosphate_c Day + Xanthosine 5'-phosphate Day  (cytosol Day)
   Genes: AT4G13720

823. LKR (SACCHAROPINE DEHYDROGENASE)
   H2O_c Day + N6-(L-1,3-Dicarboxypropyl)-L-lysine Day + NAD+ Day <-> H+_c Day + L-2-Aminoadipate 6-semialdehyde Day + L-Glutamate_c Day + NADH Day  (cytosol Day)
   Genes: AT4G33150

824. cytochrome P450 75A5 / flavonoid 3'-monooxygenase / flavonoid 3'-hydroxylase (F3'H) (F3'5'H) (TT7)
   Apigenin Day + H+_c Day + NADPH Day + Oxygen_c Day -> H2O_c Day + Luteolin Day + NADP+ Day  (cytosol Day)
   Genes: TT7

825. GTP cyclohydrolase I
   GTP_c Day + H2O_c Day -> Formamidopyrimidine nucleoside triphosphate Day  (cytosol Day)
   Genes: AT3G07270

826. GTP cyclohydrolase I
   Formamidopyrimidine nucleoside triphosphate Day + H2O_c Day -> 2,5-Diaminopyrimidine nucleoside triphosphate Day + Formate Day  (cytosol Day)
   Genes: AT3G07270

827. GTP cyclohydrolase I
   2,5-Diaminopyrimidine nucleoside triphosphate Day -> 2,5-Diamino-6-(5'-triphosphoryl-3',4'-trihydroxy-2'-oxopentyl)-amino-4-oxopyrimidine Day  (cytosol Day)
   Genes: AT3G07270

828. GTP cyclohydrolase I
   2,5-Diamino-6-(5'-triphosphoryl-3',4'-trihydroxy-2'-oxopentyl)-amino-4-oxopyrimidine Day -> 2-Amino-4-hydroxy-6-(erythro-1,2,3-trihydroxypropyl)dihydropteridine triphosphate Day + H2O_c Day  (cytosol Day)
   Genes: AT3G07270

829. R00103_c_Day
   H2O_c Day + NAD+ Day -> AMP_c Day + Nicotinamide D-ribonucleotide Day  (cytosol Day)

830. phosphodiesterase 1A, calmodulin-dependent  (homodimer)
   3',5'-Cyclic AMP Day + H2O_c Day -> AMP_c Day  (cytosol Day)

831. apyrase
   GDP Day + H2O_c Day -> GMP Day + Orthophosphate_c Day  (cytosol Day)
   Genes: APY1 or APY2

832. apyrase
   GTP_c Day + H2O_c Day -> GDP Day + Orthophosphate_c Day  (cytosol Day)
   Genes: APY1 or APY2

833. ectonucleotide pyrophosphatase/phosphodiesterase 1
   3'-Phosphoadenylyl sulfate Day + H2O_c Day -> Adenosine 3',5'-bisphosphate Day + Sulfate_c Day  (cytosol Day)

834. apyrase
   H2O_c Day + ITP Day -> IDP Day + Orthophosphate_c Day  (cytosol Day)
   Genes: APY1 or APY2

835. ADP-ribose pyrophosphatase
   ADP-ribose Day + H2O_c Day -> AMP_c Day + D-Ribose 5-phosphate Day  (cytosol Day)
   Genes: NUDT6

836. bis(5'-nucleosidyl)-tetraphosphatase
   H2O_c Day + P1,P4-Bis(5'-guanosyl) tetraphosphate Day -> GMP Day + GTP_c Day  (cytosol Day)
   Genes: NUDX25 or NUDX26 or NUDX27

837. RelA/SpoT protein, putative (RSH1)
   ATP_c Day + GTP_c Day -> AMP_c Day + Guanosine 3'-diphosphate 5'-triphosphate Day  (cytosol Day)

838. adenylate cyclase 6
   GTP_c Day -> 3',5'-Cyclic GMP Day + Pyrophosphate_c Day  (cytosol Day)
   Genes: AT2G11890

839. 3',5'-cyclic-nucleotide phosphodiesterase
   3',5'-Cyclic GMP Day + H2O_c Day -> GMP Day  (cytosol Day)

840. R00517_c_Day
   Cytidine Day + GTP_c Day -> CMP Day + GDP Day  (cytosol Day)

841. Inosine ribohydrolase
   H2O_c Day + Inosine Day -> D-Ribose Day + Hypoxanthine Day  (cytosol Day)

842. allantoicase
   Allantoate Day + H2O_c Day -> Urea Day + (-)-Ureidoglycolate Day  (cytosol Day)

843. Ureidoglycolate urea-lyase
   (-)-Ureidoglycolate Day -> Glyoxylate Day + Urea Day  (cytosol Day)

844. (S)(+)-Allantoin amidohydrolase
   H2O_c Day + (S)(+)-Allantoin Day -> Allantoate Day  (cytosol Day)
   Genes: ALN

845. bis(5'-nucleosidyl)-tetraphosphatase
   H2O_c Day + P1,P4-Bis(5'-xanthosyl) tetraphosphate Day -> XTP Day + Xanthosine 5'-phosphate Day  (cytosol Day)

846. enoyl-CoA hydratase/isomerase family protein
   H2O_c Day + (2E)-5-Methylhexa-2,4-dienoyl-CoA Day -> 3-Hydroxy-5-methylhex-4-enoyl-CoA Day  (cytosol Day)
   Genes: ECHIA or AT4G16800

847. dienelactone hydrolase family protein
   5-Fluoromuconolactone Day + H2O_c Day -> 2-Maleylacetate Day + Hydrofluoric acid Day  (cytosol Day)
   Genes: AT2G32520

848. dienelactone hydrolase family protein
   4-Fluoromuconolactone Day + H2O_c Day -> 2-Maleylacetate Day + Hydrofluoric acid Day  (cytosol Day)
   Genes: AT2G32520

849. FATB (FATTY ACYL-ACP THIOESTERASES B); acyl carrier/ acyl-ACP thioesterase
   H2O_c Day + Octanoyl-[acp] Day -> Octanoic acid Day  (cytosol Day)
   Genes: FATB

850. FATB (FATTY ACYL-ACP THIOESTERASES B); acyl carrier/ acyl-ACP thioesterase
   Decanoyl-[acp] Day + H2O_c Day -> Decanoic acid Day  (cytosol Day)
   Genes: FATB

851. FATB (FATTY ACYL-ACP THIOESTERASES B); acyl carrier/ acyl-ACP thioesterase
   H2O_c Day + Tetradecanoyl-[acp] Day -> Tetradecanoic acid Day  (cytosol Day)
   Genes: FATB

852. FATB (FATTY ACYL-ACP THIOESTERASES B); acyl carrier/ acyl-ACP thioesterase
   H2O_c Day + Hexadecenoyl-[acyl-carrier protein] Day -> (9Z)-Hexadecenoic acid Day  (cytosol Day)
   Genes: FATB or FaTA

853. FATB (FATTY ACYL-ACP THIOESTERASES B); acyl carrier/ acyl-ACP thioesterase
   H2O_c Day + Octadecanoyl-[acyl-carrier protein] Day -> Octadecanoic acid Day  (cytosol Day)
   Genes: FATB or FaTA

854. acyl-CoA thioesterase family protein
   H2O_c Day + Stearoyl-CoA Day -> CoA_c Day + Octadecanoic acid Day  (cytosol Day)
   Genes: AT1G01710

855. acyl-CoA thioesterase family protein
   Eicosanoyl-CoA Day + H2O_c Day -> CoA_c Day + Icosanoic acid Day  (cytosol Day)
   Genes: AT1G01710

856. acyl-CoA thioesterase family protein
   H2O_c Day + Oleoyl-CoA Day -> CoA_c Day + (9Z)-Octadecenoic acid Day  (cytosol Day)
   Genes: AT1G01710

857. acyl-CoA thioesterase family protein
   H2O_c Day + Linoleoyl-CoA Day -> CoA_c Day + Linoleate Day  (cytosol Day)
   Genes: AT1G01710

858. acyl-CoA thioesterase family protein
   H2O_c Day + (9Z,12Z,15Z)-Octadecatrienoyl-CoA Day -> CoA_c Day + (9Z,12Z,15Z)-Octadecatrienoic acid Day  (cytosol Day)
   Genes: AT1G01710

859. LOX3 (Lipoxygenase 3); iron ion binding / lipoxygenase/ metal ion binding / oxidoreductase, acting on single donors with incorporation of molecular oxygen, incorporation of two atoms of oxygen
   Oxygen_c Day + (9Z,12Z,15Z)-Octadecatrienoic acid Day -> 9(S)-HPOT Day  (cytosol Day)
   Genes: LOX3 or LOX1 or LOX6 or LOX4 or LOX5 or LOX2

860. AOS (ALLENE OXIDE SYNTHASE); hydro-lyase/ oxygen binding
   9(S)-HPOT Day -> 9,10-EOT Day + H2O_c Day  (cytosol Day)
   Genes: AOS

861. acyl-CoA thioesterase family protein
   H2O_c Day + (5Z,8Z,11Z,14Z,17Z)-Icosapentaenoyl-CoA Day -> CoA_c Day + (5Z,8Z,11Z,14Z,17Z)-Icosapentaenoic acid Day  (cytosol Day)
   Genes: AT1G01710

862. acyl-CoA thioesterase family protein
   H2O_c Day + (4Z,7Z,10Z,13Z,16Z,19Z)-Docosahexaenoyl-CoA Day -> CoA_c Day + (4Z,7Z,10Z,13Z,16Z,19Z)-Docosahexaenoic acid Day  (cytosol Day)
   Genes: AT1G01710

863. acyl-CoA thioesterase family protein
   H2O_c Day + gamma-Linolenoyl-CoA Day -> CoA_c Day + (6Z,9Z,12Z)-Octadecatrienoic acid Day  (cytosol Day)
   Genes: AT1G01710

864. acyl-CoA thioesterase family protein
   8,11,14-Eicosatrienoyl-CoA Day + H2O_c Day -> CoA_c Day + (8Z,11Z,14Z)-Icosatrienoic acid Day  (cytosol Day)
   Genes: AT1G01710

865. acyl-CoA thioesterase family protein
   Arachidonyl-CoA Day + H2O_c Day -> CoA_c Day + (5Z,8Z,11Z,14Z)-Icosatetraenoic acid Day  (cytosol Day)
   Genes: AT1G01710

866. acyl-CoA thioesterase family protein
   Docosanoyl-CoA Day + H2O_c Day -> CoA_c Day + Docosanoic acid Day  (cytosol Day)
   Genes: AT4G00520

867. acyl-CoA thioesterase family protein
   H2O_c Day + Tetracosanoyl-CoA Day -> CoA_c Day + Tetracosanoic acid Day  (cytosol Day)
   Genes: AT4G00520

868. acyl-CoA thioesterase family protein
   H2O_c Day + Icosenoyl-CoA Day -> CoA_c Day + Icosenoic acid Day  (cytosol Day)
   Genes: AT4G00520

869. acyl-CoA thioesterase family protein
   Docosenoyl-CoA Day + H2O_c Day -> CoA_c Day + (13Z)-Docosenoic acid Day  (cytosol Day)
   Genes: AT4G00520

870. acyl-CoA thioesterase family protein
   H2O_c Day + Tetracosenoyl-CoA Day -> CoA_c Day + (15Z)-Tetracosenoic acid Day  (cytosol Day)
   Genes: AT4G00520

871. acyl-CoA thioesterase family protein
   H2O_c Day + (7Z,10Z,13Z,16Z,19Z)-Docosapentaenoyl-CoA Day -> CoA_c Day + (7Z,10Z,13Z,16Z,19Z)-Docosa-7,10,13,16,19-pentaenoic acid Day  (cytosol Day)
   Genes: AT4G00520

872. acyl-CoA thioesterase family protein
   H2O_c Day + (11Z,14Z)-Icosadienoyl-CoA Day -> CoA_c Day + Icosadienoic acid Day  (cytosol Day)
   Genes: AT4G00520

873. acyl-CoA thioesterase family protein
   H2O_c Day + (7Z,10Z,13Z,16Z)-Docosatetraenoyl-CoA Day -> 7,10,13,16-Docosatetraenoic acid Day + CoA_c Day  (cytosol Day)
   Genes: AT4G00520

874. acyl-CoA thioesterase family protein
   H2O_c Day + (11Z,14Z,17Z)-Icosatrienoyl-CoA Day -> CoA_c Day + Icosatrienoic acid Day  (cytosol Day)
   Genes: AT4G00520

875. CDA1 (CYTIDINE DEAMINASE 1)
   5'-Deoxy-5-fluorocytidine Day + H2O_c Day -> 5'-Deoxy-5-fluorouridine Day + NH3_c Day  (cytosol Day)
   Genes: CDA1

876. dihydropyrimidinase / DHPase / dihydropyrimidine amidohydrolase / hydantoinase (PYD2)
   5,6-Dihydro-5-fluorouracil Day + H2O_c Day -> alpha-Fluoro-beta-ureidopropionic acid Day  (cytosol Day)
   Genes: PYD2

877. BETA-UP (BETA-UREIDOPROPIONASE); beta-ureidopropionase
   H2O_c Day + alpha-Fluoro-beta-ureidopropionic acid Day -> CO2_c Day + NH3_c Day + alpha-Fluoro-beta-alanine Day  (cytosol Day)
   Genes: BETA-UP

878. ATXDH1 (XANTHINE DEHYDROGENASE 1); xanthine dehydrogenase
   6-Mercaptopurin Day + 2 H2O_c Day + 2 Oxygen_c Day -> 6-Thiourate Day + 2 H2O2 Day  (cytosol Day)
   Genes: XDH1

879. inosine-5'-monophosphate dehydrogenase, putative
   6-Thioinosine 5'-monophosphate Day + H2O_c Day + NAD+ Day -> 6-Thioxanthine 5'-monophosphate Day + H+_c Day + NADH Day  (cytosol Day)
   Genes: AT1G16350 or AT1G79470

880. GMP synthase (glutamine-hydrolyzing), putative / glutamine amidotransferase, putative
   6-Thioxanthine 5'-monophosphate Day + ATP_c Day + H2O_c Day + L-Glutamine_c Day -> 6-Thioguanosine monophosphate Day + AMP_c Day + L-Glutamate_c Day + Pyrophosphate_c Day  (cytosol Day)
   Genes: AT1G63660

881. phosphoserine aminotransferase, putative
   2-Oxoglutarate_c Day + O-Phospho-4-hydroxy-L-threonine Day <-> 2-Oxo-3-hydroxy-4-phosphobutanoate Day + L-Glutamate_c Day  (cytosol Day)
   Genes: AT2G17630 or PSAT

882. glutamate-tRNA ligase (glutamyl-tRNA synthetase) (GluRS), putative
   ATP_c Day + L-Glutamate_c Day + tRNA(Glu)_c Day -> AMP_c Day + L-Glutamyl-tRNA(Glu)_c Day + Pyrophosphate_c Day  (cytosol Day)

883. aminotransferase, putative
   4-Methylthio-2-oxobutanoic acid Day + L-Glutamate_c Day -> 2-Oxoglutarate_c Day + L-Methionine Day  (cytosol Day)

884. naringenin 3-dioxygenase / flavanone 3-hydroxylase (F3H)
   2-Oxoglutarate_c Day + Oxygen_c Day + Pentahydroxyflavanone Day -> CO2_c Day + Dihydromyricetin Day + Succinate_c Day  (cytosol Day)
   Genes: F3H

885. flavonol synthase 1 (FLS1)
   2-Oxoglutarate_c Day + Dihydromyricetin Day + Oxygen_c Day -> CO2_c Day + H2O_c Day + Myricetin Day + Succinate_c Day  (cytosol Day)
   Genes: FLS1 or FLS3

886. inosine triphosphate pyrophosphatase, putative / HAM1 family protein
   6-Mercaptopurine ribonucleoside triphosphate Day + H2O_c Day -> 6-Thioinosine 5'-monophosphate Day + Pyrophosphate_c Day  (cytosol Day)
   Genes: AT4G13720

887. acyl-CoA thioesterase family protein
   H2O_c Day + (13Z,16Z)-Docosadi-13,16-enoyl-CoA Day -> 13,16-Docosadienoic acid Day + CoA_c Day  (cytosol Day)
   Genes: AT4G00520

888. PGA4 (POLYGALACTURONASE 4); polygalacturonase
   Digalacturonate Day + H2O_c Day -> 2 D-Galacturonate Day  (cytosol Day)
   Genes: PGA4 or AT3G07850

889. ALDH2C4 (REDUCED EPIDERMAL FLUORESCENCE1); 3-chloroallyl aldehyde dehydrogenase/ aldehyde dehydrogenase (NAD)  [SP:sp:AL2C4_ARATH]
   H2O_c Day + NAD+ Day + Sinapoyl aldehyde Day -> H+_c Day + NADH Day + Sinapate Day  (cytosol Day)
   Genes: ALDH2C4

890. cytochrome P450 75A5 / flavonoid 3'-monooxygenase / flavonoid 3'-hydroxylase (F3'H) (F3'5'H) (TT7)
   H+_c Day + Kaempferol Day + NADPH Day + Oxygen_c Day -> H2O_c Day + NADP+ Day + Quercetin Day  (cytosol Day)
   Genes: TT7

891. ALDH2C4 (REDUCED EPIDERMAL FLUORESCENCE1); 3-chloroallyl aldehyde dehydrogenase/ aldehyde dehydrogenase (NAD)  [SP:sp:AL2C4_ARATH]
   H2O_c Day + NADP+ Day + Sinapoyl aldehyde Day -> H+_c Day + NADPH Day + Sinapate Day  (cytosol Day)
   Genes: ALDH2C4

892. dihydroflavonol 4-reductase (dihydrokaempferol 4-reductase) (DFR)
   H+_c Day + NADPH Day + Naringenin Day -> Apiforol Day + NADP+ Day  (cytosol Day)

893. short-chain dehydrogenase/reductase (SDR) family protein
   9-cis-Retinol Day + NADP+ Day <-> 9-cis-Retinal Day + H+_c Day + NADPH Day  (cytosol Day)
   Genes: IBR1

894. alcohol dehydrogenase, putative
   Chloral hydrate Day + H+_c Day + NADH Day -> H2O_c Day + NAD+ Day + Trichloroethanol Day  (cytosol Day)
   Genes: AT1G22430 or AT1G22440 or AT5G42250 or HOT5

895. BGAL2 (beta-galactosidase 2); beta-galactosidase
   G13032 Day + H2O_c Day -> D-Galactose Day + G06780 Day  (cytosol Day)
   Genes: BGAL2 or AT3G54440

896. ATHEX3/HEXO2 (BETA-HEXOSAMINIDASE 2); beta-N-acetylhexosaminidase/ hexosaminidase/ hydrolase, hydrolyzing O-glycosyl compounds
   G06780 Day + H2O_c Day -> G08421 Day + N-Acetyl-D-galactosamine Day  (cytosol Day)
   Genes: HEXO2 or HEXO1

897. ATHEX3/HEXO2 (BETA-HEXOSAMINIDASE 2); beta-N-acetylhexosaminidase/ hexosaminidase/ hydrolase, hydrolyzing O-glycosyl compounds
   G13033 Day + H2O_c Day -> G08421 Day + N-Acetyl-D-galactosamine Day  (cytosol Day)
   Genes: HEXO2 or HEXO1

898. alpha-N-acetylglucosaminidase family / NAGLU family
   G13038 Day + H2O_c Day -> G13039 Day + N-Acetyl-D-glucosamine Day  (cytosol Day)
   Genes: CYL1

899. NIT2 (NITRILASE 2)
   2 H2O_c Day + Phenylacetonitrile Day -> NH3_c Day + Phenylacetic acid Day  (cytosol Day)
   Genes: NIT2 or NIT3 or NIT4

900. ATXDH1 (XANTHINE DEHYDROGENASE 1); xanthine dehydrogenase
   1-Methylxanthine Day + H2O_c Day + Oxygen_c Day -> 1-Methyluric acid Day + H2O2 Day  (cytosol Day)
   Genes: XDH1

901. ATXDH1 (XANTHINE DEHYDROGENASE 1); xanthine dehydrogenase
   1,7-Dimethylxanthine Day + H2O_c Day + Oxygen_c Day -> 1,7-Dimethyluric acid Day + H2O2 Day  (cytosol Day)
   Genes: XDH1

902. ATXDH1 (XANTHINE DEHYDROGENASE 1); xanthine dehydrogenase
   H2O_c Day + Oxygen_c Day + Theobromine Day -> 3,7-Dimethyluric acid Day + H2O2 Day  (cytosol Day)
   Genes: XDH1

903. ATXDH1 (XANTHINE DEHYDROGENASE 1); xanthine dehydrogenase
   7-Methylxanthine Day + H2O_c Day + Oxygen_c Day -> 7-Methyluric acid Day + H2O2 Day  (cytosol Day)
   Genes: XDH1

904. uricase / urate oxidase / nodulin 35, putative
   1,3,7-Trimethyluric acid Day + 2 H2O_c Day + Oxygen_c Day -> 3,6,8-Trimethylallantoin Day + CO2_c Day + H2O2 Day  (cytosol Day)
   Genes: AT2G26230

905. R00159_c_Day
   H2O_c Day + UTP_c Day -> Orthophosphate_c Day + UDP Day  (cytosol Day)

906. R00514_c_Day
   CDP Day + H2O_c Day -> CMP Day + Orthophosphate_c Day  (cytosol Day)

907. R00569_c_Day
   CTP_c Day + H2O_c Day -> CDP Day + Orthophosphate_c Day  (cytosol Day)

908. ribonucleoside-diphosphate reductase small chain, putative / ribonucleotide reductase, putative
   CDP Day + Thioredoxin Day -> H2O_c Day + Oxidized thioredoxin Day + dCDP Day  (cytosol Day)
   Genes: RNR1 or RNR2A or TSO2

909. R02095_c_Day
   H2O_c Day + dTTP_c Day -> Orthophosphate_c Day + dTDP Day  (cytosol Day)

910. short-chain dehydrogenase/reductase (SDR) family protein
   Corticosterone Day + NAD+ Day -> 11-Dehydrocorticosterone Day + H+_c Day + NADH Day  (cytosol Day)
   Genes: HSD2

911. ferulate-5-hydroxylase
   Ferulate Day + H+_c Day + NADPH Day + Oxygen_c Day -> 5-Hydroxyferulate Day + H2O_c Day + NADP+ Day  (cytosol Day)
   Genes: CYP98A8 or CYP98A9 or CYP98A3 or AT3G24200 or DWF4 or BETA-OHASE 1 or FAH1 or CYP84A4 or BETA-OHASE 2

912. S-Adenosyl-L-methionine:3,4-dihydroxy-trans-cinnamate 3-O-methyltransferase
   5-Hydroxyferulate Day + S-Adenosyl-L-methionine Day -> S-Adenosyl-L-homocysteine Day + Sinapate Day  (cytosol Day)

913. R01415_c_Day
   5,6-Dihydrothymine Day + NADP+ Day <-> H+_c Day + NADPH Day + Thymine Day  (cytosol Day)

914. DWF1 (DIMINUTO 1), catalytic
   Desmosterol Day + H+_c Day + NADPH Day -> Cholesterol Day + NADP+ Day  (cytosol Day)
   Genes: DWF1

915. geranylgeranyl reductase
   Geranylgeranyl diphosphate Day + 3 H+_c Day + 3 NADPH Day -> 3 NADP+ Day + Phytyl diphosphate Day  (cytosol Day)
   Genes: AT1G74470

916. UbiA prenyltransferase family protein
   1,4-Dihydroxy-2-naphthoate Day + Phytyl diphosphate Day -> 2-Phytyl-1,4-naphthoquinone Day + CO2_c Day + Pyrophosphate_c Day  (cytosol Day)
   Genes: SPS2 or ABC4 or SPS1 or COS1 or COX10

917. UbiE/COQ5 methyltransferase family protein
   2-Phytyl-1,4-naphthoquinone Day + S-Adenosyl-L-methionine Day -> Phylloquinone Day + S-Adenosyl-L-homocysteine Day  (cytosol Day)
   Genes: AT1G50000 or PRMT1A or DIM1A or AT3G13180 or PRMT6 or AT3G27180 or PRMT7 or PRMT11 or AT5G57300 or DIM1B

918. HPT1 (HOMOGENTISATE PHYTYLTRANSFERASE 1); prenyltransferase  [SP:Q8VWJ1_ARATH]
   Homogentisate Day + Phytyl diphosphate Day -> 2-Methyl-6-phytylquinol Day + CO2_c Day + Pyrophosphate_c Day  (cytosol Day)
   Genes: HPT1

919. VTE1 (VITAMIN E DEFICIENT 1)  [SP:Q0WW11_ARATH TOCC_ARATH]
   2-Methyl-6-phytylquinol Day -> delta-Tocopherol Day  (cytosol Day)
   Genes: VTE1

920. G-TMT (GAMMA-TOCOPHEROL METHYLTRANSFERASE)
   S-Adenosyl-L-methionine Day + delta-Tocopherol Day -> S-Adenosyl-L-homocysteine Day + beta-Tocopherol Day  (cytosol Day)
   Genes: G-TMT

921. alcohol dehydrogenase, putative
   NAD+ Day + Retinol Day <-> H+_c Day + NADH Day + Retinal Day  (cytosol Day)
   Genes: AT1G22430 or AT1G22440 or AT1G32780 or AT1G64710 or ADH1 or IBR1 or AT5G42250 or HOT5

922. TT7 (TRANSPARENT TESTA 7); flavonoid 3'-monooxygenase/ oxygen binding
   H+_c Day + Liquiritigenin Day + NADPH Day + Oxygen_c Day -> Butin Day + H2O_c Day + NADP+ Day  (cytosol Day)
   Genes: TT7

923. F3H (TRANSPARENT TESTA 6); naringenin 3-dioxygenase
   2-Oxoglutarate_c Day + Butin Day + Oxygen_c Day -> CO2_c Day + Fustin Day + Succinate_c Day  (cytosol Day)
   Genes: F3H

924. DFR (DIHYDROFLAVONOL 4-REDUCTASE); dihydrokaempferol 4-reductase
   Fustin Day + H+_c Day + NADPH Day -> Fisetinidol-4beta-ol Day + NADP+ Day  (cytosol Day)
   Genes: DFR

925. TT7 (TRANSPARENT TESTA 7); flavonoid 3'-monooxygenase/ oxygen binding
   Garbanzol Day + H+_c Day + NADPH Day + Oxygen_c Day -> Fustin Day + H2O_c Day + NADP+ Day  (cytosol Day)
   Genes: TT7

926. flavin-containing monooxygenase family protein / FMO family protein
   H+_c Day + NADPH Day + Oxygen_c Day + Tamoxifen Day -> H2O_c Day + NADP+ Day + Tamoxifen N-oxide Day  (cytosol Day)
   Genes: FMO

927. alcohol dehydrogenase, putative
   Aldophosphamide Day + H+_c Day + NADH Day -> Alcophosphamide Day + NAD+ Day  (cytosol Day)
   Genes: AT1G22430 or AT1G22440 or AT1G32780 or AT1G64710 or ADH1 or AT5G42250 or HOT5

928. enoyl-[acyl-carrier protein] reductase [NADH], chloroplast, putative / NADH-dependent enoyl-ACP reductase, putative
   Dodecanoyl-[acyl-carrier protein] Day + NAD+ Day <-> NADH Day + trans-Dodec-2-enoyl-[acp] Day  (cytosol Day)

929. alcohol dehydrogenase, putative
   3,4-Dihydroxyphenylethyleneglycol Day + NAD+ Day <-> 3,4-Dihydroxymandelaldehyde Day + NADH Day  (cytosol Day)
   Genes: AT1G22430 or AT1G22440 or AT5G42250 or HOT5

930. enoyl-[acyl-carrier protein] reductase [NADH], chloroplast, putative / NADH-dependent enoyl-ACP reductase, putative
   Hexanoyl-[acp] Day + NAD+ Day <-> NADH Day + trans-Hex-2-enoyl-[acp] Day  (cytosol Day)

931. enoyl-[acyl-carrier protein] reductase [NADH], chloroplast, putative / NADH-dependent enoyl-ACP reductase, putative
   NAD+ Day + Octanoyl-[acp] Day <-> NADH Day + trans-Oct-2-enoyl-[acp] Day  (cytosol Day)

932. enoyl-[acyl-carrier protein] reductase [NADH], chloroplast, putative / NADH-dependent enoyl-ACP reductase, putative
   Decanoyl-[acp] Day + NAD+ Day <-> NADH Day + trans-Dec-2-enoyl-[acp] Day  (cytosol Day)

933. enoyl-[acyl-carrier protein] reductase [NADH], chloroplast, putative / NADH-dependent enoyl-ACP reductase, putative
   NAD+ Day + Tetradecanoyl-[acp] Day <-> NADH Day + trans-Tetradec-2-enoyl-[acp] Day  (cytosol Day)

934. enoyl-[acyl-carrier protein] reductase [NADH], chloroplast, putative / NADH-dependent enoyl-ACP reductase, putative
   Hexadecanoyl-[acp] Day + NAD+ Day <-> NADH Day + trans-Hexadec-2-enoyl-[acp] Day  (cytosol Day)